filtered-Reactions.tbl (DriesClose/Validation-PaRMMoSaHN): (5Z)-dodecenoate biosynthesis I
Organism: an organism or community that the file does not name
30 reactions and 3 genes.

- NADP + R-3-hydroxypalmitoyl-acyl-carrierprotein- ⇌ H+ + NADPH + 3-oxohexadecanoyl-acp in the cytosol. (3R)-3-Hydroxypalmitoyl-[acyl-carrier-protein]:NADP+ oxidoreductase (EC 1.1.1.100), encoded by NOEMGP_14435.
- NADP + D-3-Hydroxyhexanoyl-[acp] ⇌ H+ + NADPH + 3-Oxohexanoyl-[acp] in the cytosol. (3R)-3-Hydroxyhexanoyl-[acyl-carrier-protein]:NADP+ oxidoreductase (EC 1.1.1.100), encoded by NOEMGP_14435.
- NADP + (R)-3-Hydroxybutanoyl-[acyl-carrier protein] ⇌ H+ + NADPH + Acetoacetyl-ACP in the cytosol. (3R)-3-Hydroxybutanoyl-[acyl-carrier protein]:NADP+ oxidoreductase (EC 1.1.1.100), encoded by NOEMGP_14435.
- NADP + D-3-Hydroxydodecanoyl-[acp] ⇌ H+ + NADPH + 3-oxododecanoyl-acp in the cytosol. (3R)-3-Hydroxydodecanoyl-[acyl-carrier-protein]:NADP+ oxidoreductase (EC 1.1.1.100), encoded by NOEMGP_14435.
- NADP + (R)-3-Hydroxyoctanoyl-[acyl-carrier protein] ⇌ H+ + NADPH + 3-oxooctanoyl-acp in the cytosol. (3R)-3-Hydroxyoctanoyl-[acyl-carrier-protein]:NADP+ oxidoreductase (EC 1.1.1.100), encoded by NOEMGP_14435.
- NADP + HMA ⇌ H+ + NADPH + 3-oxotetradecanoyl-acp in the cytosol. (3R)-3-Hydroxytetradecanoyl-[acyl-carrier-protein]:NADP+ oxidoreductase (EC 1.1.1.100), encoded by NOEMGP_14435.
- H+ + Octanoyl-ACP + Malonyl-acyl-carrierprotein- → CO2 + 3-oxodecanoyl-acp + ACP in the cytosol. Octanoyl-[acyl-carrier protein]:malonyl-[acyl-carrier-protein] C-acyltransferase (decarboxylating) (EC 2.3.1.179, 2.3.1.41), encoded by NOEMGP_14415 or NOEMGP_14440.
- H+ + NADPH + 3-oxodecanoyl-acp → NADP + (R)-3-Hydroxydecanoyl-[acyl-carrier protein] in the cytosol. (3R)-3-Hydroxydecanoyl-[acyl-carrier-protein]:NADP+ oxidoreductase (EC 1.1.1.100), encoded by NOEMGP_14435.
- H+ + Malonyl-acyl-carrierprotein- + Myristoyl-ACP → CO2 + 3-oxohexadecanoyl-acp + ACP in the cytosol. Tetradecanoyl-[acyl-carrier protein]:malonyl-[acyl-carrier-protein] C-acyltransferase (decarboxylating) (EC 2.3.1.179, 2.3.1.41), encoded by NOEMGP_14415 or NOEMGP_14440.
- H+ + Malonyl-acyl-carrierprotein- + Dodecanoyl-ACP → CO2 + 3-oxotetradecanoyl-acp + ACP in the cytosol. dodecanoyl-[acyl-carrier-protein]:malonyl-[acyl-carrier-protein] C-acyltransferase (decarboxylating) (EC 2.3.1.179, 2.3.1.41), encoded by NOEMGP_14415 or NOEMGP_14440.
- H+ + Malonyl-acyl-carrierprotein- + Butyryl-ACP → CO2 + 3-Oxohexanoyl-[acp] + ACP in the cytosol. butyryl-[acyl-carrier protein]:malonyl-[acyl-carrier-protein] C-acyltransferase (decarboxylating) (EC 2.3.1.179, 2.3.1.41), encoded by NOEMGP_14415 or NOEMGP_14440.
- H+ + Malonyl-acyl-carrierprotein- + Decanoyl-ACP → CO2 + 3-oxododecanoyl-acp + ACP in the cytosol. Decanoyl-[acyl-carrier protein]:malonyl-[acyl-carrier-protein] C-acyltransferase (decarboxylating) (EC 2.3.1.179, 2.3.1.41), encoded by NOEMGP_14415 or NOEMGP_14440.
- H+ + Malonyl-acyl-carrierprotein- + Hexanoyl-ACP → CO2 + 3-oxooctanoyl-acp + ACP in the cytosol. hexanoyl-[acyl-carrier protein]:malonyl-[acyl-carrier-protein] C-acyltransferase (decarboxylating) (EC 2.3.1.179, 2.3.1.41), encoded by NOEMGP_14415 or NOEMGP_14440.
- H+ + Malonyl-acyl-carrierprotein- + cis-dec-3-enoyl-[acyl-carrier protein] → CO2 + ACP + 3-oxo-cis-dodec-5-enoyl-[acyl-carrier protein] in the cytosol. 3-oxoacyl-[acyl-carrier-protein] synthase (n-C12:1) (EC 2.3.1.179, 2.3.1.41), encoded by NOEMGP_14440.
- H+ + NADPH + 3-oxo-cis-dodec-5-enoyl-[acyl-carrier protein] ⇌ NADP + (R)-3-hydroxy-cis-dodec-5-enoyl-[acyl-carrier protein] in the cytosol. 3-oxoacyl-[acyl-carrier-protein] reductase (n-C12:1) (EC 1.1.1.100), encoded by NOEMGP_14435.
- H+ + Malonyl-acyl-carrierprotein- + cis-dodec-5-enoyl-[acyl-carrier protein] → CO2 + ACP + 3-oxo-cis-myristol-7-eoyl-[acyl-carrier protein] in the cytosol. 3-oxoacyl-[acyl-carrier-protein] synthase (n-C14:1) (EC 2.3.1.179, 2.3.1.41), encoded by NOEMGP_14440.
- H+ + NADPH + 3-oxo-cis-myristol-7-eoyl-[acyl-carrier protein] ⇌ NADP + (R)-3-hydroxy-cis-myristol-7-eoyl-[acyl-carrier protein] in the cytosol. 3-oxoacyl-[acyl-carrier-protein] reductase (n-C14:1) (EC 1.1.1.100), encoded by NOEMGP_14435.
- H+ + Malonyl-acyl-carrierprotein- + Tetradecenoyl-ACP → CO2 + ACP + 3-oxo-cis-palm-9-eoyl-[acyl-carrier protein] in the cytosol. 3-oxoacyl-[acyl-carrier-protein] synthase (n-C16:1) (EC 2.3.1.179, 2.3.1.41), encoded by NOEMGP_14440.
- H+ + NADPH + 3-oxo-cis-palm-9-eoyl-[acyl-carrier protein] ⇌ NADP + (R)-3-hydroxy-cis-palm-9-eoyl-[acyl-carrier protein] in the cytosol. 3-oxoacyl-[acyl-carrier-protein] reductase (n-C16:1) (EC 1.1.1.100), encoded by NOEMGP_14435.
- H+ + Malonyl-acyl-carrierprotein- + Palmitoyl-ACP → CO2 + ACP + 3-Oxooctadecanoyl-[acyl-carrier protein] in the cytosol. 3-oxoacyl-[acyl-carrier-protein] synthase (n-C18:0) (EC 2.3.1.179, 2.3.1.41), encoded by NOEMGP_14440.
- H+ + NADPH + 3-Oxooctadecanoyl-[acyl-carrier protein] ⇌ NADP + R-3-Hydroxyoctadecanoyl-acyl-carrierprotein- in the cytosol. 3-oxoacyl-[acyl-carrier-protein] reductase (n-C18:0) (EC 1.1.1.100), encoded by NOEMGP_14435.
- H+ + Malonyl-acyl-carrierprotein- + Hexadecenoyl-ACP → CO2 + ACP + 3-oxo-cis-vacc-11-enoyl-[acyl-carrier protein] in the cytosol. 3-oxoacyl-[acyl-carrier-protein] synthase (n-C18:1) (EC 2.3.1.179, 2.3.1.41), encoded by NOEMGP_14440.
- H+ + NADPH + 3-oxo-cis-vacc-11-enoyl-[acyl-carrier protein] ⇌ NADP + (R)-3-hydroxy-cis-vacc-11-enoyl-[acyl-carrier protein] in the cytosol. 3-oxoacyl-[acyl-carrier-protein] reductase (n-C18:1) (EC 1.1.1.100), encoded by NOEMGP_14435.
- 12 H+ + 8 NADPH + 4 Malonyl-acyl-carrierprotein- + Iso-C6:0 ACP → 4 CO2 + 4 H2O + 8 NADP + 4 ACP + Iso-C14:0 ACP in the cytosol. b-ketoacyl synthetase (Iso-C14:0) (EC 2.3.1.179, 2.3.1.41), encoded by NOEMGP_14440.
- 12 H+ + 8 NADPH + 4 Malonyl-acyl-carrierprotein- + Iso-C7:0 ACP → 4 CO2 + 4 H2O + 8 NADP + 4 ACP + iso-C15:0 ACP in the cytosol. b-ketoacyl synthetase (Iso-C15:0) (EC 2.3.1.179, 2.3.1.41), encoded by NOEMGP_14440.
- 15 H+ + 10 NADPH + 5 Malonyl-acyl-carrierprotein- + Fatty Acid (n-C5:0 ACP) → 5 CO2 + 5 H2O + 10 NADP + 5 ACP + pentadecanoyl-ACP (n-C15:0ACP) in the cytosol. b-ketoacyl synthetase (C15:0) (EC 2.3.1.179, 2.3.1.41), encoded by NOEMGP_14440.
- 15 H+ + 10 NADPH + 5 Malonyl-acyl-carrierprotein- + Iso-C6:0 ACP → 5 CO2 + 5 H2O + 10 NADP + 5 ACP + Iso-C16:0 ACP in the cytosol. b-ketoacyl synthetase (Iso-C16:0) (EC 2.3.1.179, 2.3.1.41), encoded by NOEMGP_14440.
- 18 H+ + 12 NADPH + 6 Malonyl-acyl-carrierprotein- + Fatty Acid (n-C5:0 ACP) → 6 CO2 + 6 H2O + 12 NADP + 6 ACP + heptadecanoyl-ACP (n-C17:0ACP) in the cytosol. b-ketoacyl synthetase (C17:0) (EC 2.3.1.179, 2.3.1.41), encoded by NOEMGP_14440.
- H+ + Malonyl-acyl-carrierprotein- → CO2 + Acetyl-ACP in the cytosol. MALONYL-ACPDECARBOX-RXN (EC 2.3.1.179, 2.3.1.41), encoded by NOEMGP_14440.
- H+ + Malonyl-acyl-carrierprotein- + Acetyl-ACP → CO2 + Acetoacetyl-ACP + ACP in the cytosol. Acyl-[acyl-carrier-protein]:malonyl-[acyl-carrier-protein] C-acyltransferase (decarboxylating) (EC 2.3.1.179, 2.3.1.41), encoded by NOEMGP_14415 or NOEMGP_14440.